# Biosynthesis of secondary metabolites - Frankia casuarinae (part 2 of 3)
KEGG pathway fra01110
Organism: Frankia casuarinae (Prokaryotes > Bacteria > Actinomycetota > Frankia)
Projected from a reference pathway through KEGG orthologs, so not all of it need apply to this organism.

Glyoxylate cycle (module M00012, partly present)
1) Acetyl-CoA + Oxaloacetate <=> Citrate. Citrate + CoA <=> Acetyl-CoA + H2O + Oxaloacetate (R00351, EC 2.3.3.1). Catalysed by citrate synthase: Francci3_0081, Francci3_0083.
2) Citrate <=> cis-Aconitate. Citrate <=> cis-Aconitate + H2O (R01325, EC 4.2.1.3). Catalysed by aconitate hydratase: Francci3_1312.
3) cis-Aconitate <=> Isocitrate. Isocitrate <=> cis-Aconitate + H2O (R01900, EC 4.2.1.3). Catalysed by aconitate hydratase: Francci3_1312.
4) Isocitrate <=> Glyoxylate. Reaction R00479. No gene is listed for this step.
5) Acetyl-CoA + Glyoxylate <=> (S)-Malate. (S)-Malate + CoA <=> Acetyl-CoA + H2O + Glyoxylate (R00472, EC 2.3.3.9). Catalysed by malate synthase: Francci3_1228.
6) (S)-Malate <=> Oxaloacetate. (S)-Malate + NAD+ <=> Oxaloacetate + NADH + H+ (R00342, EC 1.1.1.37). Catalysed by malate dehydrogenase: Francci3_3441.

Dihydrokalafungin biosynthesis, octaketide => dihydrokalafungin (module M00779, partly present)
1) Octaketide bicyclic intermediate <=> (S)-Chiral alcohol. Octaketide bicyclic intermediate + NADPH + H+ <=> (S)-Chiral alcohol + NADP+ (R09306, EC 1.1.1.-). Catalysed by ketoreductase RED1: Francci3_4139.
2) (S)-Chiral alcohol <=> (S)-Hemiketal (R09307). Catalysed by ketoreductase RED1: Francci3_4139.
3) (S)-Hemiketal <=> (S)-DNPA. (S)-Hemiketal <=> (S)-DNPA + H2O (R09308, EC 4.2.1.-). Catalysed by ketoreductase RED1: Francci3_4139; actinorhodin biosynthesis protein ActVIA: Francci3_4104.
4) (S)-DNPA <=> 6-Deoxydihydrokalafungin. Reaction R06695. No gene is listed for this step.
5) 6-Deoxydihydrokalafungin => Dihydrokalafungin. 6-Deoxydihydrokalafungin + Reduced FMN + Oxygen <=> Dihydrokalafungin + FMN + H2O (R09314, EC 1.14.14.-). Catalysed by two-component flavin-dependent monooxygenase: Francci3_4102. Then: Reduced FMN + NAD+ <=> FMN + NADH + H+ (R05705, EC 1.5.1.-). Catalysed by flavin reductase ActVB: Francci3_4133. Then: 6-Deoxydihydrokalafungin + Oxygen <=> Dihydrokalafungin + H2O (R06696). No gene is listed for this reaction.

Trehalose biosynthesis, D-glucose-1P => trehalose (module M00565, partly present)
1) D-Glucose 1-phosphate <=> ADP-glucose. ATP + D-Glucose 1-phosphate <=> Diphosphate + ADP-glucose (R00948, EC 2.7.7.27). Catalysed by glucose-1-phosphate adenylyltransferase: Francci3_1667.
2) ADP-glucose <=> Amylose. Reaction R02421. No gene is listed for this step.
3) Amylose <=> Starch (R02110, EC 2.4.1.18). Catalysed by 1,4-alpha-glucan branching enzyme: Francci3_3681.
4) Starch <=> Maltodextrin. Starch + n H2O <=> (n+1) Maltodextrin (R11261, EC 3.2.1.68). Catalysed by isoamylase: Francci3_1350.
5) Maltodextrin <=> 1-alpha-D-[(1->4)-alpha-D-Glucosyl](n-1)-alpha-D-glucopyranoside (R01824, EC 5.4.99.15). Catalysed by (1->4)-alpha-D-glucan 1-alpha-D-glucosylmutase: Francci3_1349.
6) 1-alpha-D-[(1->4)-alpha-D-Glucosyl](n-1)-alpha-D-glucopyranoside <=> alpha,alpha-Trehalose. 1-alpha-D-[(1->4)-alpha-D-Glucosyl](n-1)-alpha-D-glucopyranoside + H2O <=> alpha,alpha-Trehalose + Maltodextrin (R11256, EC 3.2.1.141). Catalysed by maltooligosyltrehalose trehalohydrolase: Francci3_1347.

Ornithine-ammonia cycle (module M00978, partly present)
1) Ammonia <=> L-Glutamine. ATP + L-Glutamate + Ammonia <=> ADP + Orthophosphate + L-Glutamine (R00253, EC 6.3.1.2). Catalysed by glutamine synthetase: Francci3_0315, Francci3_3142, Francci3_3143, Francci3_3145, Francci3_4059.
2) L-Glutamine <=> Carbamoyl phosphate. 2 ATP + L-Glutamine + HCO3- + H2O <=> 2 ADP + Orthophosphate + L-Glutamate + Carbamoyl phosphate (R00575, EC 6.3.5.5). Catalysed by carbamoyl-phosphate synthase large subunit: Francci3_3198; carbamoyl-phosphate synthase small subunit: Francci3_3199.
3) Carbamoyl phosphate <=> L-Citrulline. Carbamoyl phosphate + L-Ornithine <=> Orthophosphate + L-Citrulline (R01398, EC 2.1.3.3). Catalysed by ornithine carbamoyltransferase: Francci3_3171.
4) L-Citrulline <=> N-(L-Arginino)succinate. ATP + L-Citrulline + L-Aspartate <=> AMP + Diphosphate + N-(L-Arginino)succinate (R01954, EC 6.3.4.5). Catalysed by argininosuccinate synthase: Francci3_3169.
5) N-(L-Arginino)succinate <=> L-Arginine. N-(L-Arginino)succinate <=> Fumarate + L-Arginine (R01086, EC 4.3.2.1). Catalysed by argininosuccinate lyase: Francci3_3168.
6) L-Arginine <=> CO2 + Ammonia. Reaction R13308. No gene is listed for this step.

Phenylalanine biosynthesis, chorismate => phenylpyruvate => phenylalanine (module M00024, partly present)
1) Chorismate <=> Prephenate (R01715, EC 5.4.99.5). Catalysed by chorismate mutase: Francci3_3815; chorismate mutase: Francci3_2464.
2) Prephenate <=> Phenylpyruvate. Prephenate <=> Phenylpyruvate + H2O + CO2 (R01373, EC 4.2.1.51). Catalysed by prephenate dehydratase: Francci3_2485, Francci3_2951.
3) Phenylpyruvate <=> L-Phenylalanine. L-Phenylalanine + 2-Oxoglutarate <=> Phenylpyruvate + L-Glutamate (R00694, EC 2.6.1.1, 2.6.1.9). Catalysed by aspartate aminotransferase: Francci3_0566; histidinol-phosphate aminotransferase: Francci3_1862, Francci3_3026.

Pyrrolnitrin biosynthesis, tryptophan => pyrrolnitrin (module M00790, partly present)
1) L-Tryptophan <=> 7-Chloro-L-tryptophan. Reaction R09570. No gene is listed for this step.
2) 7-Chloro-L-tryptophan <=> Monodechloroaminopyrrolnitrin. Reaction R11105. No gene is listed for this step.
3) Monodechloroaminopyrrolnitrin <=> Aminopyrrolnitrin. Monodechloroaminopyrrolnitrin + FADH2 + Cl- + Oxygen + H+ <=> Aminopyrrolnitrin + FAD + 2 H2O (R11106, EC 1.14.19.-). Catalysed by tetracycline 7-halogenase / FADH2 O2-dependent halogenase: Francci3_0437.
4) Aminopyrrolnitrin <=> Pyrrolnitrin. Aminopyrrolnitrin + 2 NADPH + 2 Oxygen + 2 H+ <=> Pyrrolnitrin + 2 NADP+ + 2 H2O (R11107, EC 1.14.13.-). Catalysed by aminopyrrolnitrin oxygenase: Francci3_2686, Francci3_2687.

Grixazone biosynthesis, aspartate 4-semialdehyde => grixazone B (module M00905, partly present)
1) L-Aspartate 4-semialdehyde => 2-Amino-4,5-dihydroxy-6-oxo-7-(phosphooxy)heptanoate. 2-Amino-4,5-dihydroxy-6-oxo-7-(phosphooxy)heptanoate <=> Glycerone phosphate + L-Aspartate 4-semialdehyde (R10673, EC 4.1.2.56). Catalysed by 2-amino-4,5-dihydroxy-6-oxo-7-(phosphooxy)heptanoate synthase: Francci3_2070, Francci3_4205.
2) 2-Amino-4,5-dihydroxy-6-oxo-7-(phosphooxy)heptanoate <=> 3-Amino-4-hydroxybenzoate. 2-Amino-4,5-dihydroxy-6-oxo-7-(phosphooxy)heptanoate <=> 3-Amino-4-hydroxybenzoate + Orthophosphate + 2 H2O (R10469, EC 4.1.99.20). Catalysed by 3-amino-4-hydroxybenzoic acid synthase: Francci3_2069, Francci3_4206.
3) 3-Amino-4-hydroxybenzoate <=> Grixazone B. Reaction R10720. No gene is listed for this step.

Further reactions
- 3-Oxo-OPC8-CoA <=> OPC6-CoA. OPC6-CoA + Acetyl-CoA <=> CoA + 3-Oxo-OPC8-CoA (R07891, EC 2.3.1.16). Catalysed by acetyl-CoA acyltransferase: Francci3_1330, Francci3_2997.
- 3-Oxo-OPC6-CoA <=> OPC4-CoA. OPC4-CoA + Acetyl-CoA <=> CoA + 3-Oxo-OPC6-CoA (R07895, EC 2.3.1.16). Catalysed by acetyl-CoA acyltransferase: Francci3_1330, Francci3_2997.
- 3-Oxo-OPC4-CoA <=> (+)-7-Isojasmonic acid CoA. (+)-7-Isojasmonic acid CoA + Acetyl-CoA <=> CoA + 3-Oxo-OPC4-CoA (R07899, EC 2.3.1.16). Catalysed by acetyl-CoA acyltransferase: Francci3_1330, Francci3_2997.
- Acetyl-CoA <=> Acetoacetyl-CoA. 2 Acetyl-CoA <=> CoA + Acetoacetyl-CoA (R00238, EC 2.3.1.16, 2.3.1.9). Catalysed by acetyl-CoA C-acetyltransferase: Francci3_2244, Francci3_2502, Francci3_3687, Francci3_4451; acetyl-CoA acyltransferase: Francci3_1330, Francci3_2997.
- trans-Anhydromevalonate 5-phosphate <=> Isopentenyl phosphate. trans-Anhydromevalonate 5-phosphate <=> Isopentenyl phosphate + CO2 (R12895, EC 4.1.1.126). Catalysed by flavin prenyltransferase: Francci3_0517.
- 2-Phosphoglycolate <=> Glycolate. 2-Phosphoglycolate + H2O <=> Glycolate + Orthophosphate (R01334, EC 3.1.3.18). Catalysed by phosphoglycolate phosphatase: Francci3_4428; phosphoglycolate phosphatase: Francci3_4396.
- Glycolate + Oxygen <=> Glyoxylate + Hydrogen peroxide (R00475, EC 1.1.3.15). Catalysed by glycolate dehydrogenase FAD-linked subunit: Francci3_2414.
- Hydrogen peroxide <=> Oxygen. 2 Hydrogen peroxide <=> Oxygen + 2 H2O (R00009, EC 1.11.1.6). Catalysed by catalase: Francci3_2949.
- Glyoxylate + L-Glutamate <=> 2-Oxoglutarate + Glycine. Glycine + 2-Oxoglutarate <=> Glyoxylate + L-Glutamate (R00372, EC 2.6.1.-). Catalysed by 2-aminoadipate transaminase: Francci3_2807.
- Glycine <=> L-Serine. 5,10-Methylenetetrahydrofolate + Glycine + H2O <=> Tetrahydrofolate + L-Serine (R00945, EC 2.1.2.1). Catalysed by glycine hydroxymethyltransferase: Francci3_0624, Francci3_3717.
- Glycine <=> Ammonia. Glycine + Tetrahydrofolate + NAD+ <=> 5,10-Methylenetetrahydrofolate + Ammonia + CO2 + NADH + H+ (R01221, EC 1.4.1.27). Catalysed by glycine cleavage system P protein (glycine dehydrogenase): Francci3_4065; dihydrolipoyl dehydrogenase: Francci3_3134; glycine cleavage system T protein (aminomethyltransferase): Francci3_3132; glycine cleavage system H protein: Francci3_1467.
- Demethylmenaquinol <=> Menaquinol. Demethylmenaquinol + S-Adenosyl-L-methionine <=> Menaquinol + S-Adenosyl-L-homocysteine (R09736, EC 2.1.1.163). Catalysed by demethylmenaquinone methyltransferase / 2-methoxy-6-polyprenyl-1,4-benzoquinol methylase: Francci3_0535.
- 4-Hydroxybenzoate + all-trans-Polyprenyl diphosphate <=> 4-Hydroxy-3-polyprenylbenzoate. all-trans-Polyprenyl diphosphate + 4-Hydroxybenzoate <=> 4-Hydroxy-3-polyprenylbenzoate + Diphosphate (R05000, EC 2.5.1.39). Catalysed by 4-hydroxybenzoate polyprenyltransferase: Francci3_0516.
- 4-Hydroxy-3-polyprenylbenzoate <=> 2-Polyprenylphenol. 2-Polyprenylphenol + CO2 <=> 4-Hydroxy-3-polyprenylbenzoate (R04985, EC 4.1.1.98). Catalysed by 4-hydroxy-3-polyprenylbenzoate decarboxylase: Francci3_0515; flavin prenyltransferase: Francci3_0517.
- 2-Methoxy-6-all-trans-polyprenyl-1,4-benzoquinol <=> 5-Methoxy-2-methyl-3-(all-trans-polyprenyl)benzene-1,4-diol. S-Adenosyl-L-methionine + 2-Methoxy-6-all-trans-polyprenyl-1,4-benzoquinol <=> S-Adenosyl-L-homocysteine + 5-Methoxy-2-methyl-3-(all-trans-polyprenyl)benzene-1,4-diol (R09737, EC 2.1.1.201). Catalysed by demethylmenaquinone methyltransferase / 2-methoxy-6-polyprenyl-1,4-benzoquinol methylase: Francci3_0535.
- D-Fructose 6-phosphate <=> D-Mannose 6-phosphate. D-Mannose 6-phosphate <=> D-Fructose 6-phosphate (R00772, EC 5.3.1.8). Catalysed by mannose-6-phosphate isomerase: Francci3_0748; glucose/mannose-6-phosphate isomerase: Francci3_0753.
- D-Mannose 6-phosphate <=> D-Mannose 1-phosphate (R01818, EC 5.4.2.8). Catalysed by phosphomannomutase: Francci3_0690, Francci3_0751; mannose-1-phosphate guanylyltransferase / phosphomannomutase: Francci3_1463.
- D-Mannose 1-phosphate <=> GDP-mannose. GTP + D-Mannose 1-phosphate <=> Diphosphate + GDP-mannose (R00885, EC 2.7.7.13). Catalysed by mannose-1-phosphate guanylyltransferase: Francci3_0737; mannose-1-phosphate guanylyltransferase / phosphomannomutase: Francci3_1463.
- Tetracycline <=> Chlortetracycline. Tetracycline + FADH2 + Cl- + Oxygen + H+ <=> Chlortetracycline + FAD + 2 H2O (R11478, EC 1.14.19.49). Catalysed by tetracycline 7-halogenase / FADH2 O2-dependent halogenase: Francci3_0437.
- Uroporphyrinogen III <=> Precorrin 2. 2 S-Adenosyl-L-methionine + Uroporphyrinogen III <=> 2 S-Adenosyl-L-homocysteine + Precorrin 2 (R03194, EC 2.1.1.107). Catalysed by uroporphyrin-III C-methyltransferase: Francci3_0796; uroporphyrinogen III methyltransferase / synthase: Francci3_0487, Francci3_0528.
- Anthraniloyl-CoA <=> 2-Methylquinolin-4-ol. Anthraniloyl-CoA + 2 Malonyl-CoA <=> 2-Methylquinolin-4-ol + 3 CO2 + 3 CoA (R12049, EC 2.3.1.-). Catalysed by acyl carrier protein: Francci3_0928, Francci3_1606, Francci3_1927, Francci3_3483, Francci3_3943, Francci3_4171.
- Indoleglycerol phosphate <=> Indole. Indoleglycerol phosphate <=> Indole + D-Glyceraldehyde 3-phosphate (R02340, EC 4.2.1.20). Catalysed by tryptophan synthase alpha chain: Francci3_3015; tryptophan synthase beta chain: Francci3_3016.
- L-Methionine <=> S-Adenosyl-L-methionine. Orthophosphate + Diphosphate + S-Adenosyl-L-methionine <=> ATP + L-Methionine + H2O (R00177, EC 2.5.1.6). Catalysed by S-adenosylmethionine synthetase: Francci3_2993, Francci3_3192.
- L-4-Hydroxyphenylglycine + L-Arginine + L-Serine <=> Nocardicin G. 5 ATP + 3 L-4-Hydroxyphenylglycine + L-Arginine + L-Serine + H2O <=> 5 AMP + 5 Diphosphate + Nocardicin G + L-4-Hydroxyphenylglycyl-L-arginine (R10880). Catalysed by MbtH protein: Francci3_2451.
- 2-[(L-Alanin-3-ylcarbamoyl)methyl]-2-hydroxybutanedioate <=> 2-[(2-Aminoethylcarbamoyl)methyl]-2-hydroxybutanedioate. 2-[(L-Alanin-3-ylcarbamoyl)methyl]-2-hydroxybutanedioate <=> 2-[(2-Aminoethylcarbamoyl)methyl]-2-hydroxybutanedioate + CO2 (R12309, EC 4.1.1.117). Catalysed by 2-[(L-alanin-3-ylcarbamoyl)methyl]-2-hydroxybutanedioate decarboxylase: Francci3_4053.
- Phosphoenolpyruvate <=> 3-Phosphonopyruvate (R00661, EC 5.4.2.9). Catalysed by phosphoenolpyruvate phosphomutase: Francci3_1533.
- dTDP-4-oxo-6-deoxy-D-glucose <=> dTDP-3,4-dioxo-2,6-dideoxy-D-glucose. dTDP-4-oxo-6-deoxy-D-glucose <=> dTDP-3,4-dioxo-2,6-dideoxy-D-glucose + H2O (R05518, EC 4.2.1.159). Catalysed by dTDP-4-dehydro-6-deoxy-alpha-D-glucopyranose 2,3-dehydratase: Francci3_4134.
- (S)-beta-Tyrosyl-[pcp] <=> (S)-3-Chloro-beta-tyrosyl-[pcp]. (S)-beta-Tyrosyl-[pcp] + FADH2 + Cl- + Oxygen + H+ <=> (S)-3-Chloro-beta-tyrosyl-[pcp] + FAD + 2 H2O (R11368, EC 1.14.19.-). Catalysed by FAD-dependent halogenase: Francci3_2465; flavin reductase: Francci3_3861.
- L-Lysine <=> N6-Hydroxy-L-lysine. L-Lysine + Oxygen + NADPH + H+ <=> N6-Hydroxy-L-lysine + NADP+ + H2O (R00448, EC 1.14.13.59). Catalysed by lysine N6-hydroxylase: Francci3_3275.
- (R)-2-Aza-beta-tyrosyl-[pcp] <=> (R)-2-Aza-3-chloro-beta-tyrosyl-[pcp]. (R)-2-Aza-beta-tyrosyl-[pcp] + FADH2 + Cl- + Oxygen + H+ <=> (R)-2-Aza-3-chloro-beta-tyrosyl-[pcp] + FAD + 2 H2O (R11393, EC 1.14.19.-). Catalysed by FAD-dependent halogenase: Francci3_2465; flavin reductase: Francci3_3861.
- 12,18-Didecarboxysiroheme <=> Fe-coproporphyrin III (R12001). Catalysed by Fe-coproporphyrin III synthase: Francci3_1814.
- L-Arogenate <=> L-Phenylalanine. L-Arogenate <=> L-Phenylalanine + H2O + CO2 (R00691, EC 4.2.1.51). Catalysed by prephenate dehydratase: Francci3_2485, Francci3_2951.
- Cadaverine => N-Hydroxycadaverine. Cadaverine + FADH2 + Oxygen <=> N-Hydroxycadaverine + FAD + H2O (R13598, EC 1.14.13.-). Catalysed by putrescine/cadaverine/1,3-diaminopropane N-hydroxylase: Francci3_4057.
- trans,trans-Farnesyl diphosphate <=> di-trans,poly-cis-Undecaprenyl diphosphate. trans,trans-Farnesyl diphosphate + 8 Isopentenyl diphosphate <=> di-trans,poly-cis-Undecaprenyl diphosphate + 8 Diphosphate (R06447, EC 2.5.1.31). Catalysed by undecaprenyl diphosphate synthase: Francci3_1273.
- trans,trans-Farnesyl diphosphate <=> (1E,4S,5E,7R)-Germacra-1(10),5-dien-11-ol. trans,trans-Farnesyl diphosphate + H2O <=> (1E,4S,5E,7R)-Germacra-1(10),5-dien-11-ol + Diphosphate (R07647, EC 4.2.3.22). Catalysed by germacradienol/geosmin synthase: Francci3_4231.
- (1E,4S,5E,7R)-Germacra-1(10),5-dien-11-ol <=> Geosmin. (1E,4S,5E,7R)-Germacra-1(10),5-dien-11-ol + H2O <=> Geosmin + Acetone (R09487, EC 4.1.99.16). Catalysed by germacradienol/geosmin synthase: Francci3_4231.
- Acyl-carrier protein + Malonyl-CoA <=> Malonyl-[acyl-carrier protein]. Malonyl-CoA + Acyl-carrier protein <=> CoA + Malonyl-[acyl-carrier protein] (R01626, EC 2.3.1.39). Catalysed by [acyl-carrier-protein] S-malonyltransferase: Francci3_1115, Francci3_3481.
- Ultra-long-chain mono-unsaturated trans-2-enoyl-[acyl-carrier protein] <=> Ultra-long-chain mono-unsaturated acyl-[acyl-carrier protein]. Ultra-long-chain mono-unsaturated acyl-[acyl-carrier protein] + NAD+ <=> Ultra-long-chain mono-unsaturated trans-2-enoyl-[acyl-carrier protein] + NADH + H+ (R13269, EC 1.3.1.118). Catalysed by meromycolic acid enoyl-[acyl-carrier protein] reductase: Francci3_1894.
- Ultra-long-chain di-unsaturated trans-2-enoyl-[acyl-carrier protein] <=> Ultra-long-chain di-unsaturated acyl-[acyl-carrier protein]. Ultra-long-chain di-unsaturated acyl-[acyl-carrier protein] + NAD+ <=> Ultra-long-chain di-unsaturated trans-2-enoyl-[acyl-carrier protein] + NADH + H+ (R13273, EC 1.3.1.118). Catalysed by meromycolic acid enoyl-[acyl-carrier protein] reductase: Francci3_1894.
- Malonyl-CoA <=> 3,5-Dihydroxyphenylacetyl-CoA. 4 Malonyl-CoA <=> 3,5-Dihydroxyphenylacetyl-CoA + 3 CoA + 4 CO2 + H2O (R06625, EC 2.3.1.246). Catalysed by 3,5-dihydroxyphenylacetyl-CoA synthase: Francci3_2458; isomerase DpgB: Francci3_2457; dehydration protein DpgD: Francci3_2455.
- 3,5-Dihydroxyphenylacetyl-CoA <=> 3,5-Dihydroxyphenylglyoxylate. 3,5-Dihydroxyphenylacetyl-CoA + Oxygen <=> 3,5-Dihydroxyphenylglyoxylate + CoA (R06624, EC 1.13.11.80). Catalysed by (3,5-dihydroxyphenyl)acetyl-CoA 1,2-dioxygenase: Francci3_2456.
- Propanoyl-CoA + Malonyl-CoA <=> 3,5,7,9,11,13,15,17,19-Nonaoxo-henicosanoyl-[acp]. Propanoyl-CoA + 9 Malonyl-CoA + Acyl-carrier protein <=> 3,5,7,9,11,13,15,17,19-Nonaoxo-henicosanoyl-[acp] + 9 CO2 + 9 CoA (R06644, EC 2.3.1.-). Catalysed by minimal PKS ketosynthase (KS/KS alpha): Francci3_4101; minimal PKS chain-length factor (CLF/KS beta): Francci3_4100, Francci3_4148; minimal PKS acyl carrier protein: Francci3_4099, Francci3_4147.
- 7,9,12-Decaketide intermediate 4 <=> 7,9,12-Decaketide intermediate 5. 7,9,12-Decaketide intermediate 4 + NADPH + H+ <=> 7,9,12-Decaketide intermediate 5 + NADP+ (R09264, EC 1.1.1.-). Catalysed by ketoreductase: Francci3_4103, Francci3_4144, Francci3_4146.
- Acetyl-CoA <=> Malonyl-CoA. ATP + Acetyl-CoA + HCO3- <=> ADP + Orthophosphate + Malonyl-CoA (R00742, EC 6.4.1.2). Catalysed by acetyl-CoA carboxylase, biotin carboxylase subunit: Francci3_2926; acetyl-CoA carboxylase biotin carboxyl carrier protein: Francci3_2927, Francci3_3765; acetyl-CoA/propionyl-CoA/long-chain acyl-CoA carboxylase, biotin carboxylase, biotin carboxyl carrier protein: Francci3_0698; acetyl-CoA/propionyl-CoA carboxylase carboxyl transferase subunit: Francci3_3485.
- Acetate <=> Acetyl-CoA. ATP + Acetate + CoA <=> AMP + Diphosphate + Acetyl-CoA (R00235, EC 6.2.1.1). Catalysed by acetyl-CoA synthetase: Francci3_3663, Francci3_4026.
- Propanoyl-CoA + Acetyl-CoA <=> 2-Methylacetoacetyl-CoA. Propanoyl-CoA + Acetyl-CoA <=> CoA + 2-Methylacetoacetyl-CoA (R00927, EC 2.3.1.16). Catalysed by acetyl-CoA acyltransferase: Francci3_1330, Francci3_2997.
- Acetaldehyde <=> Acetate. Acetaldehyde + NADP+ + H2O <=> Acetate + NADPH + H+ (R00711, EC 1.2.1.-). Catalysed by aldehyde dehydrogenase: Francci3_2944.
- Malonyl-CoA <=> Dodecanoyl-[acyl-carrier protein]. Malonyl-CoA + Acetyl-CoA <=> Dodecanoyl-[acyl-carrier protein] (R11671). Catalysed by 3-oxoacyl-[acyl-carrier protein] reductase: Francci3_2119, Francci3_2849; [acyl-carrier-protein] S-malonyltransferase: Francci3_1115, Francci3_3481.
- L-Aspartate <=> Oxaloacetate. L-Aspartate + 2-Oxoglutarate <=> Oxaloacetate + L-Glutamate (R00355, EC 2.6.1.1). Catalysed by aspartate aminotransferase: Francci3_0566.
- Pyruvate <=> Phosphoenolpyruvate. ATP + Pyruvate <=> ADP + Phosphoenolpyruvate (R00200, EC 2.7.1.40). Catalysed by pyruvate kinase: Francci3_1678.
- Pyruvate <=> Acetyl-CoA. Pyruvate + CoA + NAD+ <=> Acetyl-CoA + CO2 + NADH + H+ (R00209, EC 1.2.1.104). Catalysed by pyruvate dehydrogenase E1 component: Francci3_1895, Francci3_3057; dihydrolipoyl dehydrogenase: Francci3_3134; pyruvate dehydrogenase E2 component (dihydrolipoyllysine-residue acetyltransferase): Francci3_3135.
- Pyruvate <=> Acetyl-CoA. 2 Reduced ferredoxin + Acetyl-CoA + CO2 + 2 H+ <=> 2 Oxidized ferredoxin + Pyruvate + CoA (R01196, EC 1.2.7.1, 1.2.7.11). Catalysed by pyruvate ferredoxin oxidoreductase gamma subunit: Francci3_3248; 2-oxoglutarate/2-oxoacid ferredoxin oxidoreductase subunit alpha: Francci3_0555, Francci3_4474; 2-oxoglutarate/2-oxoacid ferredoxin oxidoreductase subunit beta: Francci3_0554, Francci3_4473; pyruvate-ferredoxin/flavodoxin oxidoreductase: Francci3_2027.
- Oxaloacetate <=> Phosphoenolpyruvate. GTP + Oxaloacetate <=> GDP + Phosphoenolpyruvate + CO2 (R00431, EC 4.1.1.32). Catalysed by phosphoenolpyruvate carboxykinase (GTP): Francci3_3897.
- Oxaloacetate <=> Phosphoenolpyruvate. ITP + Oxaloacetate <=> IDP + Phosphoenolpyruvate + CO2 (R00726, EC 4.1.1.32). Catalysed by phosphoenolpyruvate carboxykinase (GTP): Francci3_3897.
- 4-Coumarate <=> 4-Hydroxystyrene. 4-Coumarate <=> 4-Hydroxystyrene + CO2 (R02952, EC 4.1.1.102). Catalysed by flavin prenyltransferase: Francci3_0517.
- Sinapyl alcohol <=> Syringyl lignin (R03919, EC 1.11.1.21). Catalysed by catalase-peroxidase: Francci3_1918.
- 3-(4-Hydroxyphenyl)pyruvate <=> (S)-4-Hydroxymandelate. 3-(4-Hydroxyphenyl)pyruvate + Oxygen <=> (S)-4-Hydroxymandelate + CO2 (R06632, EC 1.13.11.46). Catalysed by 4-hydroxymandelate synthase: Francci3_2454.
- (S)-4-Hydroxymandelate <=> 4-Hydroxyphenylglyoxylate. (S)-4-Hydroxymandelate + Oxygen <=> 4-Hydroxyphenylglyoxylate + Hydrogen peroxide (R06633, EC 1.1.3.46). Catalysed by 4-hydroxymandelate oxidase: Francci3_2463.
- 4-Hydroxyphenylglyoxylate <=> L-4-Hydroxyphenylglycine. 4-Hydroxyphenylglyoxylate + L-Tyrosine <=> L-4-Hydroxyphenylglycine + 3-(4-Hydroxyphenyl)pyruvate (R06626, EC 2.6.1.103). Catalysed by (S)-3,5-dihydroxyphenylglycine transaminase: Francci3_2452.
- L-Tyrosine <=> 3,4-Dihydroxy-L-phenylalanine. L-Tyrosine + Oxygen <=> 3,4-Dihydroxy-L-phenylalanine + H2O (R00731, EC 1.14.18.1). Catalysed by tyrosinase: Francci3_0237.
- L-Tyrosine <=> 3-(4-Hydroxyphenyl)pyruvate. L-Tyrosine + 2-Oxoglutarate <=> 3-(4-Hydroxyphenyl)pyruvate + L-Glutamate (R00734, EC 2.6.1.1, 2.6.1.9). Catalysed by aspartate aminotransferase: Francci3_0566; histidinol-phosphate aminotransferase: Francci3_1862, Francci3_3026.
- Tyramine <=> Dopamine. Tyramine + Oxygen + NADH + H+ <=> Dopamine + NAD+ + H2O (R02383, EC 1.14.18.1). Catalysed by tyrosinase: Francci3_0237.
- Coniferyl alcohol <=> Guaiacyl lignin (R02596, EC 1.11.1.21). Catalysed by catalase-peroxidase: Francci3_1918.
- 4-Coumaryl alcohol <=> p-Hydroxyphenyl lignin (R04007, EC 1.11.1.21). Catalysed by catalase-peroxidase: Francci3_1918.
- Isopentenyl diphosphate + Geranyl diphosphate <=> 2-cis,6-trans-Farnesyl diphosphate. Geranyl diphosphate + Isopentenyl diphosphate <=> 2-cis,6-trans-Farnesyl diphosphate + Diphosphate (R08528, EC 2.5.1.68). Catalysed by short-chain Z-isoprenyl diphosphate synthase: Francci3_2214.
- Dimethylallyl diphosphate <=> tRNA containing 6-isopentenyladenosine. Dimethylallyl diphosphate + tRNA adenine <=> Diphosphate + tRNA containing 6-isopentenyladenosine (R01122, EC 2.5.1.75). Catalysed by tRNA dimethylallyltransferase: Francci3_3516.
- Dimethylallyl diphosphate <=> 1-Hydroxy-2-methyl-2-butenyl 4-diphosphate. Dimethylallyl diphosphate + 2 Oxidized ferredoxin + H2O <=> 1-Hydroxy-2-methyl-2-butenyl 4-diphosphate + 2 Reduced ferredoxin + 2 H+ (R08210, EC 1.17.7.4). Catalysed by 4-hydroxy-3-methylbut-2-en-1-yl diphosphate reductase: Francci3_0824, Francci3_3881.
- Chorismate <=> 3-[(1-Carboxyvinyl)oxy]benzoate. Chorismate <=> 3-[(1-Carboxyvinyl)oxy]benzoate + H2O (R10666, EC 4.2.1.151). Catalysed by chorismate dehydratase: Francci3_0522.
- 3-[(1-Carboxyvinyl)oxy]benzoate <=> 6-Amino-6-deoxyfutalosine. S-Adenosyl-L-methionine + 3-[(1-Carboxyvinyl)oxy]benzoate + H2O <=> 6-Amino-6-deoxyfutalosine + L-Methionine + HCO3- (R10667, EC 2.5.1.120). Catalysed by aminodeoxyfutalosine synthase: Francci3_0519.
- Dehypoxanthine futalosine <=> Cyclic dehypoxanthine futalosine. Dehypoxanthine futalosine + S-Adenosyl-L-methionine <=> Cyclic dehypoxanthine futalosine + 5'-Deoxyadenosine + L-Methionine (R08588, EC 1.21.98.1). Catalysed by cyclic dehypoxanthinyl futalosine synthase: Francci3_0533.
- Cyclic dehypoxanthine futalosine <=> 1,4-Dihydroxy-6-naphthoate. Cyclic dehypoxanthine futalosine <=> 1,4-Dihydroxy-6-naphthoate + Glycerone (R08589, EC 4.1.99.29). Catalysed by 5,8-dihydroxy-2-naphthoate synthase: Francci3_4422.
- Menaquinone <=> Menaquinol. Menaquinone + H+ + NADH <=> Menaquinol + NAD+ (R02964, EC 1.6.5.2). Catalysed by NAD(P)H dehydrogenase (quinone): Francci3_2561.
- 6-Amino-6-deoxyfutalosine <=> Futalosine. 6-Amino-6-deoxyfutalosine + H2O <=> Futalosine + Ammonia (R10695, EC 3.5.4.40). Catalysed by aminodeoxyfutalosine deaminase: Francci3_0534.
- Futalosine <=> Dehypoxanthine futalosine. Futalosine + H2O <=> Dehypoxanthine futalosine + Hypoxanthine (R08587, EC 3.2.2.26). Catalysed by futalosine hydrolase: Francci3_4421.
- Phylloquinol <=> Phylloquinone. Phylloquinone + NADH + H+ <=> Phylloquinol + NAD+ (R03816, EC 1.6.5.2). Catalysed by NAD(P)H dehydrogenase (quinone): Francci3_2561.
- L-Valine <=> 3-Methyl-2-oxobutanoic acid. L-Valine + Pyruvate <=> 3-Methyl-2-oxobutanoic acid + L-Alanine (R01215, EC 2.6.1.66). Catalysed by alanine-synthesizing transaminase: Francci3_0064.
- L-Valine <=> 3-Methyl-2-oxobutanoic acid. L-Valine + H2O + NAD+ <=> 3-Methyl-2-oxobutanoic acid + Ammonia + NADH + H+ (R01434, EC 1.4.1.23). Catalysed by valine dehydrogenase (NAD+): Francci3_0097.
- 2-Oxoglutarate <=> Succinyl-CoA. 2 Reduced ferredoxin + Succinyl-CoA + CO2 + 2 H+ <=> 2 Oxidized ferredoxin + 2-Oxoglutarate + CoA (R01197, EC 1.2.7.11, 1.2.7.3). Catalysed by 2-oxoglutarate/2-oxoacid ferredoxin oxidoreductase subunit alpha: Francci3_0555, Francci3_4474; 2-oxoglutarate/2-oxoacid ferredoxin oxidoreductase subunit beta: Francci3_0554, Francci3_4473.
- 2-Oxoglutarate <=> Succinyl-CoA. 2-Oxoglutarate + CoA + NAD+ <=> Succinyl-CoA + CO2 + NADH + H+ (R08549, EC 1.2.1.105). Catalysed by dihydrolipoyl dehydrogenase: Francci3_3134; multifunctional 2-oxoglutarate metabolism enzyme: Francci3_3748.
- L-Glutamate <=> 2-Oxoglutarate. 2 L-Glutamate + NADP+ <=> L-Glutamine + 2-Oxoglutarate + NADPH + H+ (R00114, EC 1.4.1.13). Catalysed by glutamate synthase (NADPH) large chain: Francci3_3013; glutamate synthase (NADPH) small chain: Francci3_3012.
- L-Glutamate <=> L-Glutamyl 5-phosphate. ATP + L-Glutamate <=> ADP + L-Glutamyl 5-phosphate (R00239, EC 2.7.2.11). Catalysed by glutamate 5-kinase: Francci3_1223.
- L-Glutamate <=> N-Acetyl-L-glutamate. Acetyl-CoA + L-Glutamate <=> CoA + N-Acetyl-L-glutamate (R00259, EC 2.3.1.1). Catalysed by glutamate N-acetyltransferase / amino-acid N-acetyltransferase: Francci3_3174.
- N-Acetyl-L-glutamate <=> N-Acetyl-L-glutamate 5-phosphate. ATP + N-Acetyl-L-glutamate <=> ADP + N-Acetyl-L-glutamate 5-phosphate (R02649, EC 2.7.2.8). Catalysed by acetylglutamate kinase: Francci3_3173.
- L-Glutamate + L-Aspartate 4-semialdehyde <=> 2-Oxoglutarate + L-2,4-Diaminobutanoate (R06977, EC 2.6.1.76). Catalysed by diaminobutyrate-2-oxoglutarate transaminase: Francci3_4054.
- Links L-2,4-Diaminobutanoate and 1,3-Diaminopropane. L-2,4-Diaminobutanoate <=> 1,3-Diaminopropane + CO2 (R07650, EC 4.1.1.86). Catalysed by L-2,4-diaminobutyrate decarboxylase: Francci3_2711, Francci3_4055.
- Uroporphyrinogen I <=> Coproporphyrinogen I. Uroporphyrinogen I <=> Coproporphyrinogen I + 4 CO2 (R04972, EC 4.1.1.37). Catalysed by uroporphyrinogen decarboxylase: Francci3_1334.
- Coproporphyrinogen III <=> Coproporphyrin III. Coproporphyrinogen III + 3 Oxygen <=> Coproporphyrin III + 3 Hydrogen peroxide (R04178, EC 1.3.3.15). Catalysed by protoporphyrinogen/coproporphyrinogen III oxidase: Francci3_1335.
- Protoporphyrin <=> Magnesium protoporphyrin. ATP + Protoporphyrin + Magnesium cation + H2O <=> ADP + Orthophosphate + Magnesium protoporphyrin + 2 H+ (R03877, EC 6.6.1.1). Catalysed by magnesium chelatase subunit D: Francci3_2299; magnesium chelatase subunit I: Francci3_3905.
- Heme <=> Heme O. Heme + H2O + trans,trans-Farnesyl diphosphate <=> Heme O + Diphosphate (R07411, EC 2.5.1.141). Catalysed by heme o synthase: Francci3_1649.
- Heme O <=> Heme A. Heme O + H2O + 2 Acceptor <=> Heme A + 2 Reduced acceptor (R07412, EC 1.17.99.9). Catalysed by heme a synthase: Francci3_1653.
- 3-Phospho-D-glycerate <=> 3-Phospho-D-glyceroyl phosphate. ATP + 3-Phospho-D-glycerate <=> ADP + 3-Phospho-D-glyceroyl phosphate (R01512, EC 2.7.2.3). Catalysed by phosphoglycerate kinase: Francci3_1638.
- 3-Phospho-D-glycerate <=> 3-Phosphonooxypyruvate. 3-Phospho-D-glycerate + NAD+ <=> 3-Phosphonooxypyruvate + NADH + H+ (R01513, EC 1.1.1.95). Catalysed by D-3-phosphoglycerate dehydrogenase / 2-oxoglutarate reductase: Francci3_3637.
- L-Serine <=> Pyruvate. L-Serine <=> Pyruvate + Ammonia (R00220, EC 4.3.1.19). Catalysed by threonine dehydratase: Francci3_0646.
- O-Phospho-L-serine <=> 3-Phosphonooxypyruvate. O-Phospho-L-serine + 2-Oxoglutarate <=> 3-Phosphonooxypyruvate + L-Glutamate (R04173, EC 2.6.1.52). Catalysed by phosphoserine aminotransferase: Francci3_0082.
- L-Serine <=> L-Cysteine. L-Serine + Hydrogen sulfide <=> L-Cysteine + H2O (R00891, EC 4.2.1.22). Catalysed by cystathionine beta-synthase: Francci3_0375.
- L-Serine <=> L-Cystathionine. L-Serine + L-Homocysteine <=> L-Cystathionine + H2O (R01290, EC 4.2.1.22). Catalysed by cystathionine beta-synthase: Francci3_0375.
- L-Homocysteine <=> L-Methionine. 5-Methyltetrahydrofolate + L-Homocysteine <=> Tetrahydrofolate + L-Methionine (R00946, EC 2.1.1.13). Catalysed by 5-methyltetrahydrofolate--homocysteine methyltransferase: Francci3_0112.
- 2-(2'-Methylthio)ethylmalic acid <=> 3-(2'-Methylthio)ethylmalic acid (R08620, EC 4.2.1.170). Catalysed by 3-isopropylmalate/(R)-2-methylmalate dehydratase large subunit: Francci3_3621.
- 2-Oxo-5-methylthiopentanoic acid <=> Homomethionine. 2-Oxo-5-methylthiopentanoic acid + L-Amino acid <=> Homomethionine + 2-Oxo acid (R08622, EC 2.6.1.-). Catalysed by branched-chain amino acid aminotransferase: Francci3_3631.
